One subsystem of AGORA2 Salmonella enterica subsp enterica serovar Heidelberg str 41566, a genome-scale metabolic model of Salmonella enterica subsp enterica serovar Heidelberg str 41566, version 2.01: 3 reactions and 3 genes.

1. 2,6-dihydroxypseudooxynicotine hydrolase
   2,6-Dihydroxypseudooxynicotine + H2O ⇌ 2,6-Dihydroxypyridine + 4-Methylaminobutyrate + H+  (cytosol)
   Genes: SEEH1566_RS28910

2. 2,3-Dimethylmalate pyruvate-lyase
   2,3-Dimethylmalate ⇌ Propionate + Pyruvate  (cytosol)
   Genes: WP_000640013.1

3. Methylitaconate delta2-delta3-isomerase
   Methylitaconate ⇌ 2,3-Dimethylmaleate  (cytosol)
   Genes: WP_000151583.1

Genes: SEEH1566_RS28910, WP_000640013.1, WP_000151583.1

Subsystem: Nicotine degradation